# 2-Oxocarboxylic acid metabolism - Xenorhabdus budapestensis
KEGG pathway xbu01210
Organism: Xenorhabdus budapestensis (Prokaryotes > Bacteria > Enterobacteria > Xenorhabdus)
The steps and any description are KEGG's general ones. This genome's genes are matched to them by orthology.
Class: Pathway map

2-Oxocarboxylic acids, also called 2-oxo acids and alpha-keto acids, are the most elementary set of metabolites that includes pyruvate (2-oxopropanoate), 2-oxobutanoate, oxaloacetate (2-oxosuccinate) and 2-oxoglutarate. This diagram illustrates the architecture of chain extension and modification reaction modules for 2-oxocarboxylic acids. The chain extension module RM001 is a tricarboxylic pathway where acetyl-CoA derived carbon is used to extend the chain length by one. The chain modification modules RM002 (including RM032) and RM033, together with a reductive amination step (RC00006 or RC00036), generate basic and branched-chain amino acids, respectively. The modification module RM030 is used in the biosynthesis of glucosinolates, a class of plant secondary metabolites, for conversion to oxime followed by addition of thio-glucose moiety. Furthermore, the chain extension from 2-oxoadipate to 2-oxosuberate is followed by coenzyme B biosynthesis in methonogenic archaea.

[Valine/isoleucine biosynthesis, pyruvate => valine / 2-oxobutanoate => isoleucine (module M00019, complete in this genome)]
(1) Pyruvate => (S)-2-Acetolactate. (S)-2-Acetolactate + CO2 <=> 2 Pyruvate (R00226, EC 2.2.1.6). Catalysed by acetolactate synthase I/II/III large subunit: ilvI (HGO23_15515), HGO23_18340; acetolactate synthase I/III small subunit: ilvN (HGO23_15520); acetolactate synthase II small subunit: ilvM (HGO23_18335).
(2) (S)-2-Acetolactate <=> 3-Hydroxy-3-methyl-2-oxobutanoic acid (R05071, EC 1.1.1.86). Catalysed by ketol-acid reductoisomerase: ilvC (HGO23_18310).
(3) 3-Hydroxy-3-methyl-2-oxobutanoic acid => (R)-2,3-Dihydroxy-3-methylbutanoate. (R)-2,3-Dihydroxy-3-methylbutanoate + NADP+ <=> 3-Hydroxy-3-methyl-2-oxobutanoic acid + NADPH + H+ (R04440, EC 1.1.1.86). Catalysed by ketol-acid reductoisomerase: ilvC.
* Alternative to steps 2-3: (S)-2-Acetolactate => (R)-2,3-Dihydroxy-3-methylbutanoate. (R)-2,3-Dihydroxy-3-methylbutanoate + NADP+ <=> (S)-2-Acetolactate + NADPH + H+ (R04439, EC 1.1.1.86). Catalysed by ketol-acid reductoisomerase: ilvC.
(4) (R)-2,3-Dihydroxy-3-methylbutanoate => 3-Methyl-2-oxobutanoic acid. (R)-2,3-Dihydroxy-3-methylbutanoate <=> 3-Methyl-2-oxobutanoic acid + H2O (R04441, EC 4.2.1.9). Catalysed by dihydroxy-acid dehydratase: ilvD (HGO23_18325).
(5) 3-Methyl-2-oxobutanoic acid <=> L-Valine. L-Valine + 2-Oxoglutarate <=> 3-Methyl-2-oxobutanoic acid + L-Glutamate (R01214, EC 2.6.1.42). Catalysed by branched-chain amino acid aminotransferase: HGO23_18330.
(6) New starting compound: 2-Oxobutanoate => (S)-2-Aceto-2-hydroxybutanoate. Pyruvate + 2-Oxobutanoate <=> (S)-2-Aceto-2-hydroxybutanoate + CO2 (R08648, EC 2.2.1.6). Catalysed by acetolactate synthase I/II/III large subunit: ilvI, HGO23_18340; acetolactate synthase I/III small subunit: ilvN; acetolactate synthase II small subunit: ilvM.
(7) (S)-2-Aceto-2-hydroxybutanoate <=> (R)-3-Hydroxy-3-methyl-2-oxopentanoate (R05069, EC 1.1.1.86). Catalysed by ketol-acid reductoisomerase: ilvC.
(8) (R)-3-Hydroxy-3-methyl-2-oxopentanoate => (R)-2,3-Dihydroxy-3-methylpentanoate. (R)-2,3-Dihydroxy-3-methylpentanoate + NADP+ <=> (R)-3-Hydroxy-3-methyl-2-oxopentanoate + NADPH + H+ (R05068, EC 1.1.1.86). Catalysed by ketol-acid reductoisomerase: ilvC.
(9) (R)-2,3-Dihydroxy-3-methylpentanoate => (S)-3-Methyl-2-oxopentanoic acid. (R)-2,3-Dihydroxy-3-methylpentanoate <=> (S)-3-Methyl-2-oxopentanoic acid + H2O (R05070, EC 4.2.1.9). Catalysed by dihydroxy-acid dehydratase: ilvD.
(10) (S)-3-Methyl-2-oxopentanoic acid <=> L-Isoleucine. L-Isoleucine + 2-Oxoglutarate <=> (S)-3-Methyl-2-oxopentanoic acid + L-Glutamate (R02199, EC 2.6.1.42). Catalysed by branched-chain amino acid aminotransferase: HGO23_18330.

[Citrate cycle, first carbon oxidation, oxaloacetate => 2-oxoglutarate (module M00010, complete in this genome)]
(1) Oxaloacetate + Acetyl-CoA => Citrate. Citrate + CoA <=> Acetyl-CoA + H2O + Oxaloacetate (R00351, EC 2.3.3.1, 2.3.3.5). Catalysed by citrate synthase: HGO23_13445; 2-methylcitrate synthase: prpC (HGO23_14955).
(2) Citrate => Isocitrate. Citrate <=> cis-Aconitate + H2O (R01325, EC 4.2.1.3). Catalysed by aconitate hydratase 2 / 2-methylisocitrate dehydratase: acnB (HGO23_15670); aconitate hydratase A / 2-methylisocitrate dehydratase: acnA (HGO23_09755). Then: Isocitrate <=> cis-Aconitate + H2O (R01900, EC 4.2.1.3). Catalysed by aconitate hydratase 2 / 2-methylisocitrate dehydratase: acnB; aconitate hydratase A / 2-methylisocitrate dehydratase: acnA. Alternatively: Citrate <=> Isocitrate (R01324, EC 4.2.1.3). Catalysed by aconitate hydratase 2 / 2-methylisocitrate dehydratase: acnB; aconitate hydratase A / 2-methylisocitrate dehydratase: acnA.
(3) Isocitrate => 2-Oxoglutarate. Isocitrate + NADP+ <=> Oxalosuccinate + NADPH + H+ (R01899, EC 1.1.1.42). Catalysed by isocitrate dehydrogenase: icd (HGO23_08480). Then: Oxalosuccinate <=> 2-Oxoglutarate + CO2 (R00268, EC 1.1.1.42). Catalysed by isocitrate dehydrogenase: icd. Alternatively: Isocitrate + NADP+ <=> 2-Oxoglutarate + CO2 + NADPH + H+ (R00267, EC 1.1.1.42). Catalysed by isocitrate dehydrogenase: icd.

[Ornithine biosynthesis, glutamate => ornithine (module M00028, partly present)]
(1) L-Glutamate => N-Acetyl-L-glutamate. Acetyl-CoA + L-Glutamate <=> CoA + N-Acetyl-L-glutamate (R00259, EC 2.3.1.1). Catalysed by amino-acid N-acetyltransferase: argA (HGO23_16860).
(2) N-Acetyl-L-glutamate => N-Acetyl-L-glutamate 5-phosphate. ATP + N-Acetyl-L-glutamate <=> ADP + N-Acetyl-L-glutamate 5-phosphate (R02649, EC 2.7.2.8). Catalysed by acetylglutamate kinase: argB (HGO23_18740).
(3) N-Acetyl-L-glutamate 5-phosphate => N-Acetyl-L-glutamate 5-semialdehyde. N-Acetyl-L-glutamate 5-semialdehyde + Orthophosphate + NADP+ <=> N-Acetyl-L-glutamate 5-phosphate + NADPH + H+ (R03443, EC 1.2.1.38). Catalysed by N-acetyl-gamma-glutamyl-phosphate reductase: argC (HGO23_18745).
(4) N-Acetyl-L-glutamate 5-semialdehyde => N-Acetylornithine. Reaction R02283. No gene is listed for this step.
(5) N-Acetylornithine => L-Ornithine. N-Acetylornithine + H2O <=> Acetate + L-Ornithine (R00669, EC 3.5.1.16). Catalysed by acetylornithine deacetylase: argE (HGO23_18750).

[Ectoine biosynthesis, aspartate => ectoine (module M00033, partly present)]
(1) L-Aspartate => 4-Phospho-L-aspartate. ATP + L-Aspartate <=> ADP + 4-Phospho-L-aspartate (R00480, EC 2.7.2.4). Catalysed by aspartate kinase: lysC (HGO23_05635).
(2) 4-Phospho-L-aspartate => L-Aspartate 4-semialdehyde. L-Aspartate 4-semialdehyde + Orthophosphate + NADP+ <=> 4-Phospho-L-aspartate + NADPH + H+ (R02291, EC 1.2.1.11). Catalysed by aspartate-semialdehyde dehydrogenase: asd (HGO23_00040).
(3) L-Aspartate 4-semialdehyde => L-2,4-Diaminobutanoate. L-Glutamate + L-Aspartate 4-semialdehyde <=> 2-Oxoglutarate + L-2,4-Diaminobutanoate (R06977, EC 2.6.1.76). Catalysed by diaminobutyrate-2-oxoglutarate transaminase: HGO23_09805.
(4) L-2,4-Diaminobutanoate => N(gamma)-Acetyldiaminobutyrate. Reaction R06978. No gene is listed for this step.
(5) N(gamma)-Acetyldiaminobutyrate => Ectoine. Reaction R06979. No gene is listed for this step.

[Isoleucine biosynthesis, pyruvate => 2-oxobutanoate (module M00535, partly present)]
(1) Pyruvate => (R)-2-Methylmalate. Reaction R07399. No gene is listed for this step.
(2) (R)-2-Methylmalate => 2-Methylmaleate. (R)-2-Methylmalate <=> 2-Methylmaleate + H2O (R03896, EC 4.2.1.35). Catalysed by 3-isopropylmalate/(R)-2-methylmalate dehydratase large subunit: HGO23_15760; 3-isopropylmalate/(R)-2-methylmalate dehydratase small subunit: HGO23_15755.
(3) 2-Methylmaleate => D-erythro-3-Methylmalate. 2-Methylmaleate + H2O <=> D-erythro-3-Methylmalate (R03898, EC 4.2.1.35). Catalysed by 3-isopropylmalate/(R)-2-methylmalate dehydratase large subunit: HGO23_15760; 3-isopropylmalate/(R)-2-methylmalate dehydratase small subunit: HGO23_15755.
(4) D-erythro-3-Methylmalate => 2-Oxobutanoate. 2-Oxobutanoate + CO2 + NADH + H+ <=> D-erythro-3-Methylmalate + NAD+ (R00994, EC 1.1.1.85). Catalysed by 3-isopropylmalate dehydrogenase: leuB (HGO23_15490).

[Leucine biosynthesis, 2-oxoisovalerate => 2-oxoisocaproate (module M00432, partly present)]
(1) 3-Methyl-2-oxobutanoic acid + Acetyl-CoA => alpha-Isopropylmalate. Reaction R01213. No gene is listed for this step.
(2) alpha-Isopropylmalate => (2R,3S)-3-Isopropylmalate. alpha-Isopropylmalate <=> 2-Isopropylmaleate + H2O (R03968, EC 4.2.1.33). Catalysed by 3-isopropylmalate/(R)-2-methylmalate dehydratase large subunit: HGO23_15760; 3-isopropylmalate/(R)-2-methylmalate dehydratase small subunit: HGO23_15755. Then: (2R,3S)-3-Isopropylmalate <=> 2-Isopropylmaleate + H2O (R04001, EC 4.2.1.33). Catalysed by 3-isopropylmalate/(R)-2-methylmalate dehydratase large subunit: HGO23_15760; 3-isopropylmalate/(R)-2-methylmalate dehydratase small subunit: HGO23_15755.
(3) (2R,3S)-3-Isopropylmalate => 4-Methyl-2-oxopentanoate. (2R,3S)-3-Isopropylmalate + NAD+ <=> (2S)-2-Isopropyl-3-oxosuccinate + NADH + H+ (R04426, EC 1.1.1.85). Catalysed by 3-isopropylmalate dehydrogenase: leuB. Then: 4-Methyl-2-oxopentanoate + CO2 <=> (2S)-2-Isopropyl-3-oxosuccinate (R01652). Non-enzymatic.

[Further reactions]
* 2-Oxoglutarate <=> L-Glutamate. L-Alanine + 2-Oxoglutarate <=> Pyruvate + L-Glutamate (R00258, EC 2.6.1.2). Catalysed by alanine-synthesizing transaminase: HGO23_07715.
* Links 2-Oxoglutarate + L-Phenylalanine and L-Glutamate + Phenylpyruvate. L-Phenylalanine + 2-Oxoglutarate <=> Phenylpyruvate + L-Glutamate (R00694, EC 2.6.1.1). Catalysed by aspartate aminotransferase: HGO23_12285.
* Links 2-Oxoglutarate + L-Tyrosine and L-Glutamate + 3-(4-Hydroxyphenyl)pyruvate. L-Tyrosine + 2-Oxoglutarate <=> 3-(4-Hydroxyphenyl)pyruvate + L-Glutamate (R00734, EC 2.6.1.1). Catalysed by aspartate aminotransferase: HGO23_12285.
* 2-Oxoglutarate => Succinyl-CoA. 2-Oxoglutarate + CoA + NAD+ <=> Succinyl-CoA + CO2 + NADH + H+ (R08549, EC 1.2.1.105). Catalysed by 2-oxoglutarate dehydrogenase E1 component: sucA (HGO23_13420); dihydrolipoyl dehydrogenase: lpdA (HGO23_15660); 2-oxoglutarate dehydrogenase E2 component (dihydrolipoamide succinyltransferase): odhB (HGO23_13415).
* 2-Oxoadipate => Glutaryl-CoA. 2-Oxoadipate + CoA + NAD+ <=> Glutaryl-CoA + CO2 + NADH + H+ (R01933, EC 1.2.1.-). Catalysed by dihydrolipoyl dehydrogenase: lpdA; 2-oxoglutarate dehydrogenase E2 component (dihydrolipoamide succinyltransferase): odhB.
* Pyruvate => Acetyl-CoA. Pyruvate + CoA + NAD+ <=> Acetyl-CoA + CO2 + NADH + H+ (R00209, EC 1.2.1.104). Catalysed by pyruvate dehydrogenase E1 component: aceE (HGO23_15650); dihydrolipoyl dehydrogenase: lpdA; pyruvate dehydrogenase E2 component (dihydrolipoyllysine-residue acetyltransferase): aceF (HGO23_15655).
* (S)-2-Acetolactate => (R)-Acetoin. (S)-2-Acetolactate <=> (R)-Acetoin + CO2 (R02948, EC 4.1.1.5). Catalysed by acetolactate decarboxylase: budA (HGO23_04795).
* 3-Methyl-2-oxobutanoic acid => 2-Methylpropanoyl-CoA. 3-Methyl-2-oxobutanoic acid + CoA + NAD+ <=> 2-Methylpropanoyl-CoA + CO2 + NADH + H+ (R01210, EC 1.2.1.25). Catalysed by dihydrolipoyl dehydrogenase: lpdA.
* 2-Oxobutanoate <=> (S)-2-Aminobutanoate. (S)-2-Aminobutanoate + 2-Oxoglutarate <=> 2-Oxobutanoate + L-Glutamate (R10991, EC 2.6.1.42). Catalysed by branched-chain amino acid aminotransferase: HGO23_18330.
* (S)-3-Methyl-2-oxopentanoic acid => (S)-2-Methylbutanoyl-CoA. (S)-3-Methyl-2-oxopentanoic acid + CoA + NAD+ <=> (S)-2-Methylbutanoyl-CoA + CO2 + NADH + H+ (R03171, EC 1.2.1.25). Catalysed by dihydrolipoyl dehydrogenase: lpdA.
* Oxaloacetate <=> L-Aspartate. L-Aspartate + 2-Oxoglutarate <=> Oxaloacetate + L-Glutamate (R00355, EC 2.6.1.1). Catalysed by aspartate aminotransferase: HGO23_12285.
* alpha-Isopropylmalate => (2R,3S)-3-Isopropylmalate. (2R,3S)-3-Isopropylmalate <=> alpha-Isopropylmalate (R10170, EC 4.2.1.33). Catalysed by 3-isopropylmalate/(R)-2-methylmalate dehydratase large subunit: HGO23_15760; 3-isopropylmalate/(R)-2-methylmalate dehydratase small subunit: HGO23_15755.
* (2R,3S)-3-Isopropylmalate => 4-Methyl-2-oxopentanoate. (2R,3S)-3-Isopropylmalate + NAD+ <=> 4-Methyl-2-oxopentanoate + CO2 + NADH + H+ (R10052, EC 1.1.1.85). Catalysed by 3-isopropylmalate dehydrogenase: leuB.
* 4-Methyl-2-oxopentanoate <=> L-Leucine. L-Leucine + 2-Oxoglutarate <=> 4-Methyl-2-oxopentanoate + L-Glutamate (R01090, EC 2.6.1.42). Catalysed by branched-chain amino acid aminotransferase: HGO23_18330.
* 4-Methyl-2-oxopentanoate => 3-Methylbutanoyl-CoA. 4-Methyl-2-oxopentanoate + CoA + NAD+ <=> 3-Methylbutanoyl-CoA + CO2 + NADH + H+ (R01651, EC 1.2.1.25). Catalysed by dihydrolipoyl dehydrogenase: lpdA.
* 2-(2'-Methylthio)ethylmalic acid <=> 3-(2'-Methylthio)ethylmalic acid (R08620, EC 4.2.1.170). Catalysed by 3-isopropylmalate/(R)-2-methylmalate dehydratase large subunit: HGO23_15760.
* Links 2-Oxo-5-methylthiopentanoic acid and Homomethionine. 2-Oxo-5-methylthiopentanoic acid + L-Amino acid <=> Homomethionine + 2-Oxo acid (R08622, EC 2.6.1.-). Catalysed by branched-chain amino acid aminotransferase: HGO23_18330.
* 2-(3'-Methylthio)propylmalic acid <=> 3-(3'-Methylthio)propylmalic acid (R08624, EC 4.2.1.170). Catalysed by 3-isopropylmalate/(R)-2-methylmalate dehydratase large subunit: HGO23_15760.
* Links 2-Oxo-6-methylthiohexanoic acid and Dihomomethionine. 2-Oxo-6-methylthiohexanoic acid + L-Amino acid <=> Dihomomethionine + 2-Oxo acid (R08626, EC 2.6.1.-). Catalysed by branched-chain amino acid aminotransferase: HGO23_18330.
* 2-(4'-Methylthio)butylmalic acid <=> 3-(4'-Methylthio)butylmalic acid (R08628, EC 4.2.1.170). Catalysed by 3-isopropylmalate/(R)-2-methylmalate dehydratase large subunit: HGO23_15760.
* 2-(5'-Methylthio)pentylmalic acid <=> 3-(5'-Methylthio)pentylmalic acid (R08634, EC 4.2.1.170). Catalysed by 3-isopropylmalate/(R)-2-methylmalate dehydratase large subunit: HGO23_15760.
* 2-(6'-Methylthio)hexylmalic acid <=> 3-(6'-Methylthio)hexylmalic acid (R08641, EC 4.2.1.170). Catalysed by 3-isopropylmalate/(R)-2-methylmalate dehydratase large subunit: HGO23_15760.
* 2-(7'-Methylthio)heptylmalic acid <=> 3-(7'-Methylthio)heptylmalic acid (R08645, EC 4.2.1.170). Catalysed by 3-isopropylmalate/(R)-2-methylmalate dehydratase large subunit: HGO23_15760.

[Modules complete in this genome]
* Valine/isoleucine biosynthesis, pyruvate => valine / 2-oxobutanoate => isoleucine (M00019)
* Citrate cycle, first carbon oxidation, oxaloacetate => 2-oxoglutarate (M00010)
* Citrate cycle, second carbon oxidation, 2-oxoglutarate => oxaloacetate (M00011)
* Pyruvate oxidation, pyruvate => acetyl-CoA (M00307)

[Related pathways]
* Citrate cycle (TCA cycle); Arginine biosynthesis; Alanine, aspartate and glutamate metabolism; Glycine, serine and threonine metabolism; Cysteine and methionine metabolism; Valine, leucine and isoleucine biosynthesis; Lysine biosynthesis; Lysine degradation; Pyruvate metabolism; Propanoate metabolism; Methane metabolism
